1465490.0 (lanl/friendlyNets): Glyoxylate and dicarboxylate metabolism
Organism: Parafilimonas terrae
13 reactions and 36 genes.
The model file names no subsystems; reactions are grouped by the subsystem or pathway that their identifiers have in BiGG, VMH, KEGG or MetaCyc, so a group may be only a fragment of its pathway.

reaction | equation | compartment | EC | gene rule | PMID
(3R)-3-Hydroxybutanoyl-CoA hydro-lyase | (R)-3-Hydroxybutanoyl-CoA <-> Crotonyl-CoA + H2O | cytosol | 4.2.1.55 | MBE7201875.1 or MBE7202198.1 | -
(R)-Glycerate:NAD+ oxidoreductase | Glycerate + NAD <-> Tartronate semialdehyde + NADH + H+ | cytosol | 1.1.1.60 | MBE7203873.1 or MBE7204052.1 | -
hydroxypyruvate aldose-ketose-isomerase | Hydroxypyruvate <-> Tartronate semialdehyde | cytosol | 5.3.1.22 | MBE7202718.1 | -
(R)-Glycerate:NADP+ oxidoreductase | NADP + Glycerate <-> NADPH + H+ + Tartronate semialdehyde | cytosol | 1.1.1.60 | MBE7203873.1 or MBE7204052.1 | -
(R)-3-Hydroxybutanoyl-CoA:NADP+ oxidoreductase | NADP + (R)-3-Hydroxybutanoyl-CoA <-> NADPH + H+ + Acetoacetyl-CoA | cytosol | 1.1.1.36 | MBE7203016.1 or MBE7204605.1 | -
hydrogen-peroxide:hydrogen-peroxide oxidoreductase | 2 H2O + O2 -> 2 H2O2 | cytosol | 1.11.1.21, 1.11.1.6 | MBE7202410.1 or MBE7201884.1 or MBE7200268.1 or MBE7203503.1 or MBE7199542.1 or MBE7203761.1 | -
oxalyl-CoA carboxy-lyase (formyl-CoA-forming) | Oxalyl-CoA + H+ -> Formyl-CoA + CO2 | cytosol | 4.1.1.8 | MBE7197674.1 | -
4-hydroxy-2-oxoglutarate glyoxylate-lyase (pyruvate-forming) | 4-Hydroxy-2-oxoglutarate <-> Pyruvate + Glyoxalate | cytosol | 4.1.3.16, 4.1.3.42 | (MBE7202217.1 or MBE7200328.1) and (MBE7202217.1 or MBE7200328.1) | -
Glycolate:NADP+ oxidoreductase | Glycolate + NADP <-> NADPH + Glyoxalate + H+ | cytosol | 1.1.1.26, 1.1.1.79 | MBE7203852.1 or MBE7197435.1 or MBE7203852.1 or MBE7197435.1 | -
Glycolate:NAD+ oxidoreductase | NAD + Glycolate <-> NADH + Glyoxalate + H+ | cytosol | 1.1.1.26, 1.1.1.29, 1.1.99.14 | MBE7203852.1 or MBE7197435.1 | -
Formate:NAD+ oxidoreductase | NAD + Formate -> NADH + CO2 | cytosol | 1.17.1.9, 1.2.1.2 | MBE7202384.1 or MBE7202385.1 or MBE7201951.1 or MBE7200515.1 or MBE7204051.1 or MBE7201950.1 or MBE7204603.1 or MBE7204602.1 or MBE7203822.1 or MBE7199499.1 or MBE7198806.1 or MBE7200442.1 or MBE7204018.1 | -
2-Phosphoglycolate phosphohydrolase | 2-Phosphoglycolate + H2O -> Phosphate + Glycolate | cytosol | 3.1.3.18 | MBE7197342.1 or MBE7201111.1 or MBE7198766.1 or MBE7197238.1 | -
Glycolate:oxygen 2-oxidoreductase | O2 + Glycolate -> H2O2 + Glyoxalate | cytosol | 1.1.3.15 | MBE7204564.1 | -

Genes: MBE7201875.1, MBE7202198.1, MBE7203873.1, MBE7204052.1, MBE7203852.1, MBE7197435.1, MBE7202718.1, MBE7203016.1, MBE7204605.1, MBE7202410.1, MBE7201884.1, MBE7200268.1, MBE7203503.1, MBE7199542.1, MBE7203761.1, MBE7197674.1, MBE7204564.1, MBE7202217.1, MBE7200328.1, MBE7202384.1, MBE7202385.1, MBE7201951.1, MBE7200515.1, MBE7204051.1, MBE7201950.1, MBE7204603.1, MBE7204602.1, MBE7203822.1, MBE7199499.1, MBE7198806.1, MBE7200442.1, MBE7204018.1, MBE7197342.1, MBE7201111.1, MBE7198766.1, MBE7197238.1